One subsystem of AGORA2 Escherichia coli KTE90, a genome-scale metabolic model of Escherichia coli KTE90, version 2.01: 3 reactions and 2 genes.

1. 6, 7-Dihydropteridine Reductase, EC 1.5.1.34
   6,7-dihydrobiopterin + H+ + NADH → NAD+ + 5,6,7,8-tetrahydrobiopterin  (cytosol)
   Genes: WGU_RS18985
   MetaNetX MNXR97436

2. GTP Cyclohydrolase I, EC 3.5.4.16
   GTP + H2O → 7,8-dihydroneopterin 3-triphosphate(4-) + Formate + H+  (cytosol)
   Genes: 1169367.3.2573_1.peg
   Rhea 17476; KEGG R00424; MetaNetX MNXR100453

3. NADPH:6, 7-Dihydropteridine Oxidoreductase Ec:1.5.1.34
   6,7-dihydrobiopterin + H+ + NADPH → NADP+ + 5,6,7,8-tetrahydrobiopterin  (cytosol)
   Genes: WGU_RS18985
   MetaNetX MNXR105334

Subsystem: Tetrahydrobiopterin metabolism